One subsystem of AGORA2 Streptococcus pneumoniae 4027 06, a genome-scale metabolic model of Streptococcus pneumoniae 4027 06, version 2.01: 3 reactions and 2 genes.

- Dimethylallyl diphosphate + Isopentenyl diphosphate → Geranyl diphosphate + Diphosphate in the cytosol. Dimethylallyltranstransferase (EC 2.5.1.1), encoded by unknown genes and SPAR123_RS08795 and unknown gene.
- Geranyl diphosphate + Isopentenyl diphosphate → Farnesyl diphosphate + Diphosphate in the cytosol. Geranyltranstransferase (EC 2.5.1.10), encoded by SPAR123_RS08795 and unknown genes.
- Farnesyl diphosphate + Isopentenyl diphosphate → Diphosphate + trans,trans,cis-Geranylgeranyl diphosphate in the cytosol. Farnesyltranstransferase (Trans, Trans, Cis-Geranylgeranyl Diphosphate-Generating) (EC 2.5.1.-), encoded by SPAR123_RS04670.

Subsystem: Cholesterol metabolism